A KEGG organism pathway
Organism: Providencia stuartii 2017-45-35 (Prokaryotes > Bacteria > Enterobacteria > Providencia) (part 8 of 9)
The steps and any description are KEGG's general ones. This genome's genes are matched to them by orthology.

Further reactions
- N-Acetyl-D-glucosamine 6-phosphate <=> N-Acetylmuramic acid 6-phosphate. (R)-Lactate + N-Acetyl-D-glucosamine 6-phosphate <=> N-Acetylmuramic acid 6-phosphate + H2O (R08555, EC 4.2.1.126). Catalysed by N-acetylmuramic acid 6-phosphate etherase: murQ (OI982_14410).
- Globotriaosylceramide <=> Globoside. H2O + Globoside <=> N-Acetyl-D-galactosamine + Globotriaosylceramide (R05963, EC 3.2.1.52). Catalysed by hexosaminidase: OI982_06195, OI982_18420.
- GM3 <=> GM2. GM2 + H2O <=> GM3 + N-Acetyl-D-galactosamine (R06004, EC 3.2.1.52). Catalysed by hexosaminidase: OI982_06195, OI982_18420.
- 4-Deoxy-L-threo-hex-4-enopyranuronate <=> 5-Dehydro-4-deoxy-D-glucuronate (R13196, EC 4.2.99.25). Catalysed by unsaturated pyranuronate lyase: OI982_10095.
- CDP-diacylglycerol <=> Phosphatidylglycerophosphate. CDP-diacylglycerol + sn-Glycerol 3-phosphate <=> CMP + Phosphatidylglycerophosphate (R01801, EC 2.7.8.5). Catalysed by CDP-diacylglycerol---glycerol-3-phosphate 3-phosphatidyltransferase: pgsA (OI982_04545).
- Phosphatidylglycerophosphate <=> Phosphatidylglycerol. Phosphatidylglycerophosphate + H2O <=> Phosphatidylglycerol + Orthophosphate (R02029, EC 3.1.3.27). Catalysed by phosphatidylglycerophosphatase B: pgpB (OI982_01845).
- Cardiolipin <=> Phosphatidylglycerol. 2 Phosphatidylglycerol <=> Cardiolipin + Glycerol (R07390, EC 2.7.8.-). Catalysed by cardiolipin synthase A/B: cls (OI982_01690).
- D-Glucose 6-phosphate <=> D-Fructose 6-phosphate (R00771, EC 5.3.1.9). Catalysed by glucose-6-phosphate isomerase: pgi.
- D-Ornithine <=> 5-Amino-2-oxopentanoic acid. D-Ornithine + 2-Oxo acid <=> 5-Amino-2-oxopentanoic acid + D-Amino acid (R02459, EC 2.6.1.21). Catalysed by D-alanine transaminase: OI982_00055.
- Lactosylceramide sulfate <=> Gangliotriaosylceramide-II3 sulfate. Gangliotriaosylceramide-II3 sulfate + H2O <=> Lactosylceramide sulfate + N-Acetyl-D-galactosamine (R12963, EC 3.2.1.52). Catalysed by hexosaminidase: OI982_06195, OI982_18420.
- Glutathione <=> Cys-Gly. Glutathione + H2O <=> Cys-Gly + L-Glutamate (R00494, EC 3.4.19.13). Catalysed by gamma-glutamyltranspeptidase / glutathione hydrolase: ggt (OI982_16555).
- Cys-Gly <=> Glycine + L-Cysteine. Cys-Gly + H2O <=> L-Cysteine + Glycine (R00899, EC 3.4.11.1, 3.4.11.2, 3.4.11.23, 3.4.13.-). Catalysed by leucyl aminopeptidase: pepA (OI982_10650); aminopeptidase N: pepN (OI982_06025); dipeptidase D: pepD (OI982_17910); PepB aminopeptidase: pepB (OI982_20335).
- Glutathione <=> (5-L-Glutamyl)-L-amino acid. Glutathione + L-Amino acid <=> Cys-Gly + (5-L-Glutamyl)-L-amino acid (R01262, EC 2.3.2.2). Catalysed by gamma-glutamyltranspeptidase / glutathione hydrolase: ggt.
- Glutathione <=> R-S-Glutathione. RX + Glutathione <=> Halide + R-S-Glutathione (R03522, EC 2.5.1.18). Catalysed by glutathione S-transferase: OI982_03580, gstA (OI982_03705), OI982_05460, OI982_06455, OI982_15095, OI982_19340.
- R-S-Glutathione <=> R-S-Cysteinylglycine. R-S-Glutathione + H2O <=> R-S-Cysteinylglycine + L-Glutamate (R03916, EC 2.3.2.2). Catalysed by gamma-glutamyltranspeptidase / glutathione hydrolase: ggt.
- R-S-Cysteinylglycine <=> S-Substituted L-cysteine. R-S-Cysteinylglycine + H2O <=> S-Substituted L-cysteine + Glycine (R04951, EC 3.4.11.1, 3.4.11.2, 3.4.11.23, 3.4.13.-). Catalysed by leucyl aminopeptidase: pepA; aminopeptidase N: pepN; dipeptidase D: pepD; PepB aminopeptidase: pepB.
- Glutathione disulfide <=> Glutathione. 2 Glutathione + NADP+ <=> Glutathione disulfide + NADPH + H+ (R00115, EC 1.8.1.7). Catalysed by glutathione reductase (NADPH): gorA (OI982_14185).
- Tetrathionate <=> Thiosulfate. Tetrathionate + 2 e- <=> 2 Thiosulfate (R10150). Catalysed by tetrathionate reductase subunit A: ttrA (OI982_05580); tetrathionate reductase subunit B: ttrB (OI982_05590); tetrathionate reductase subunit C: ttrC (OI982_05585).
- Nitroalkane <=> Nitrite. Ethylnitronate + Oxygen + Reduced FMN <=> Acetaldehyde + Nitrite + FMN + H2O (R00025, EC 1.13.12.16). Catalysed by nitronate monooxygenase: OI982_14165.
- (R)-Malate <=> Pyruvate. (R)-Malate + NAD+ <=> Pyruvate + CO2 + NADH + H+ (R00215, EC 1.1.1.83). Catalysed by tartrate dehydrogenase/decarboxylase / D-malate dehydrogenase: OI982_15705.
- 4-Hydroxy-2-oxoglutarate <=> Glyoxylate. 4-Hydroxy-2-oxoglutarate <=> Pyruvate + Glyoxylate (R00470, EC 4.1.3.42). Catalysed by 2-dehydro-3-deoxyphosphogluconate aldolase / (4S)-4-hydroxy-2-oxoglutarate aldolase: OI982_04755, OI982_14695.
- L-Asparagine <=> L-Aspartate. ATP + L-Aspartate + Ammonia <=> AMP + Diphosphate + L-Asparagine (R00483, EC 6.3.1.1). Catalysed by aspartate--ammonia ligase: asnA (OI982_12930).
- L-Asparagine <=> L-Aspartate. L-Asparagine + H2O <=> L-Aspartate + Ammonia (R00485, EC 3.5.1.1). Catalysed by L-asparaginase: ansA (OI982_01575), ansB (OI982_06210); L-asparaginase / beta-aspartyl-peptidase: OI982_14825.
- ITP <=> IDP. ITP + H2O <=> IDP + Orthophosphate (R00719, EC 3.6.1.73). Catalysed by inosine/xanthosine triphosphatase: yjjX (OI982_16190).
- ITP <=> IMP. ITP + H2O <=> IMP + Diphosphate (R00720, EC 3.6.1.66). Catalysed by XTP/dITP diphosphohydrolase: rdgB; nucleoside triphosphate diphosphatase: mazG.
- ITP <=> IDP. ATP + IDP <=> ADP + ITP (R00722, EC 2.7.4.6). Catalysed by nucleoside-diphosphate kinase: ndk.
- Ethanol <=> Acetaldehyde. Ethanol + NAD+ <=> Acetaldehyde + NADH + H+ (R00754, EC 1.1.1.1). Catalysed by S-(hydroxymethyl)glutathione dehydrogenase / alcohol dehydrogenase: OI982_02495; acetaldehyde dehydrogenase / alcohol dehydrogenase: adhE.
- D-Ribose <=> D-Ribose 5-phosphate. ATP + D-Ribose <=> ADP + D-Ribose 5-phosphate (R01051, EC 2.7.1.15). Catalysed by ribokinase: rbsK (OI982_12965), rbsK (OI982_15140), OI982_19205.
- ADP-ribose <=> D-Ribose 5-phosphate. ADP-ribose + H2O <=> AMP + D-Ribose 5-phosphate (R01054, EC 3.6.1.13, 3.6.1.-). Catalysed by ADP-ribose diphosphatase: nudF (OI982_09110); ADP compounds hydrolase: nudE (OI982_13150).
- Butanal <=> Butanoyl-CoA. Butanal + CoA + NAD+ <=> Butanoyl-CoA + NADH + H+ (R01172, EC 1.2.1.10). Catalysed by acetaldehyde dehydrogenase / alcohol dehydrogenase: adhE.
- O-Acetyl-L-homoserine <=> L-Homocysteine. O-Acetyl-L-homoserine + Hydrogen sulfide <=> L-Homocysteine + Acetate (R01287, EC 2.5.1.49). Catalysed by O-acetylhomoserine (thiol)-lyase: OI982_14950.
- Acyl-[acyl-carrier protein] <=> trans-2,3-Dehydroacyl-[acyl-carrier protein]. Acyl-[acyl-carrier protein] + NADP+ <=> trans-2,3-Dehydroacyl-[acyl-carrier protein] + NADPH + H+ (R01404, EC 1.3.1.10). Catalysed by enoyl-[acyl-carrier protein] reductase I: fabI.
- Cob(I)alamin <=> Cobamide coenzyme. ATP + Cob(I)alamin <=> Triphosphate + Cobamide coenzyme (R01492, EC 2.5.1.17). Catalysed by cob(I)alamin adenosyltransferase: cobO.
- Deoxycytidine <=> dCMP. dCMP + H2O <=> Deoxycytidine + Orthophosphate (R01664, EC 3.1.3.5, 3.1.3.89). Catalysed by 5'/3'-nucleotidase: surE; 5'-deoxynucleotidase: yfbR; 5'-nucleotidase / UDP-sugar diphosphatase: ushA.
- Pyridoxal <=> Pyridoxamine. Pyridoxamine + H2O + Oxygen <=> Pyridoxal + Ammonia + Hydrogen peroxide (R01710, EC 1.4.3.5). Catalysed by pyridoxamine 5'-phosphate oxidase: pdxH.
- Pyridoxal <=> Pyridoxine. Pyridoxine + Oxygen <=> Pyridoxal + Hydrogen peroxide (R01711, EC 1.4.3.5). Catalysed by pyridoxamine 5'-phosphate oxidase: pdxH.
- (R)-S-Lactoylglutathione <=> (R)-Lactate. (R)-S-Lactoylglutathione + H2O <=> Glutathione + (R)-Lactate (R01736, EC 3.1.2.6). Catalysed by hydroxyacylglutathione hydrolase: OI982_06050, gloB (OI982_16810).
- O-Acetyl-L-homoserine <=> L-Homoserine. Acetyl-CoA + L-Homoserine <=> CoA + O-Acetyl-L-homoserine (R01776, EC 2.3.1.31). Catalysed by homoserine O-succinyltransferase/O-acetyltransferase: metA.
- O-Acetyl-L-homoserine <=> L-Homocysteine. O-Acetyl-L-homoserine + Thiosulfate + Thioredoxin + H+ <=> L-Homocysteine + Sulfite + Thioredoxin disulfide + Acetate (R02026). Catalysed by cystathionine gamma-synthase: metB; O-acetylhomoserine (thiol)-lyase: OI982_14950.
- Mannitol <=> D-Mannitol 1-phosphate. D-Mannitol 1-phosphate + H2O <=> Mannitol + Orthophosphate (R02167, EC 3.1.3.22). Catalysed by mannitol-1-/sugar-/sorbitol-6-phosphatase: OI982_20945; mannitol-1-/sugar-/sorbitol-6-/2-deoxyglucose-6-phosphatase: hxpB (OI982_04110).
- Arachidonate <=> Phosphatidylcholine. Phosphatidylcholine + H2O <=> 1-Acyl-sn-glycero-3-phosphocholine + Arachidonate (R01317, EC 3.1.1.4). Catalysed by phospholipase A1/A2: pldA.
- Nicotinamide-beta-riboside <=> Nicotinamide. Nicotinamide-beta-riboside + Orthophosphate <=> Nicotinamide + alpha-D-Ribose 1-phosphate (R02294, EC 2.4.2.1). Catalysed by purine-nucleoside phosphorylase: OI982_12530; purine-nucleoside phosphorylase: deoD.
- Nicotinamide-beta-riboside <=> Nicotinamide D-ribonucleotide. Nicotinamide D-ribonucleotide + H2O <=> Nicotinamide-beta-riboside + Orthophosphate (R02323, EC 3.1.3.5). Catalysed by 5'/3'-nucleotidase: surE; 5'-nucleotidase / UDP-sugar diphosphatase: ushA.
- Nicotinamide D-ribonucleotide <=> NAD+. NAD+ + H2O <=> AMP + Nicotinamide D-ribonucleotide (R00103, EC 3.6.1.22, 3.6.1.9). Catalysed by NAD+ diphosphatase: nudC; nucleoside triphosphate diphosphatase: mazG.
- Nicotinamide D-ribonucleotide <=> NAD+. ATP + Nicotinamide D-ribonucleotide <=> Diphosphate + NAD+ (R00137, EC 2.7.7.1, 2.7.7.18). Catalysed by nicotinate-nucleotide adenylyltransferase: nadD; HTH-type transcriptional regulator, transcriptional repressor of NAD biosynthesis genes: nadR.
- Nicotinamide D-ribonucleotide <=> Nicotinate D-ribonucleotide. Nicotinamide D-ribonucleotide + H2O <=> Nicotinate D-ribonucleotide + Ammonia (R02322, EC 3.5.1.42). Catalysed by nicotinamide-nucleotide amidase: pncC (OI982_17955).
- Nicotinamide-beta-riboside <=> Nicotinamide D-ribonucleotide. ATP + Nicotinamide-beta-riboside <=> ADP + Nicotinamide D-ribonucleotide (R02324, EC 2.7.1.22). Catalysed by HTH-type transcriptional regulator, transcriptional repressor of NAD biosynthesis genes: nadR.
- Deoxycytidine <=> Deoxyuridine. Deoxycytidine + H2O <=> Deoxyuridine + Ammonia (R02485, EC 3.5.4.5). Catalysed by cytidine deaminase: OI982_02555, cdd.
- Deoxyuridine <=> dUMP. ATP + Deoxyuridine <=> ADP + dUMP (R02099, EC 2.7.1.21). Catalysed by thymidine kinase: OI982_01640.
- Deoxyuridine <=> dUMP. dUMP + H2O <=> Deoxyuridine + Orthophosphate (R02102, EC 3.1.3.5, 3.1.3.89). Catalysed by 5'/3'-nucleotidase: surE; 5'-deoxynucleotidase: yfbR; 5'-nucleotidase / UDP-sugar diphosphatase: ushA.
- Deoxyuridine <=> Uracil. Deoxyuridine + Orthophosphate <=> Uracil + 2-Deoxy-D-ribose 1-phosphate (R02484, EC 2.4.2.3, 2.4.2.4, 2.4.2.1). Catalysed by uridine phosphorylase: udp; thymidine phosphorylase: deoA; purine-nucleoside phosphorylase: OI982_12530; purine-nucleoside phosphorylase: deoD.
- (R)-Lactaldehyde <=> Methylglyoxal. (R)-Lactaldehyde + NAD+ <=> Methylglyoxal + NADH + H+ (R02527, EC 1.1.1.79). Catalysed by glyoxylate/hydroxypyruvate reductase: ghrA.
- (R)-S-Lactoylglutathione <=> Methylglyoxal. (R)-S-Lactoylglutathione <=> Glutathione + Methylglyoxal (R02530, EC 4.4.1.5). Catalysed by lactoylglutathione lyase: gloA (OI982_03745).
- beta-D-Fructose 6-phosphate <=> alpha-D-Glucose 6-phosphate. alpha-D-Glucose 6-phosphate <=> beta-D-Fructose 6-phosphate (R02740, EC 5.3.1.9). Catalysed by glucose-6-phosphate isomerase: pgi.
- 2-Deoxy-D-ribose 1-phosphate <=> 2-Deoxy-D-ribose 5-phosphate (R02749, EC 5.4.2.7). Catalysed by phosphopentomutase: deoB.
- 2-Deoxy-D-ribose 5-phosphate <=> D-Glyceraldehyde 3-phosphate. 2-Deoxy-D-ribose 5-phosphate <=> D-Glyceraldehyde 3-phosphate + Acetaldehyde (R01066, EC 4.1.2.4). Catalysed by deoxyribose-phosphate aldolase: deoC (OI982_15135), deoC (OI982_16095).
- 2-Deoxy-D-ribose 5-phosphate <=> Deoxyribose. 2-Deoxy-D-ribose 5-phosphate + ADP <=> Deoxyribose + ATP (R02750, EC 2.7.1.15, 2.7.1.229). Catalysed by ribokinase: rbsK, OI982_19205.
- 3-Oxoacyl-[acyl-carrier protein] <=> (3R)-3-Hydroxyacyl-[acyl-carrier protein]. (3R)-3-Hydroxyacyl-[acyl-carrier protein] + NADP+ <=> 3-Oxoacyl-[acyl-carrier protein] + NADPH + H+ (R02767, EC 1.1.1.100). Catalysed by 3-oxoacyl-[acyl-carrier protein] reductase: fabG, OI982_13085, OI982_14230.
- (3R)-3-Hydroxyacyl-[acyl-carrier protein] <=> trans-2,3-Dehydroacyl-[acyl-carrier protein]. (3R)-3-Hydroxyacyl-[acyl-carrier protein] <=> trans-2,3-Dehydroacyl-[acyl-carrier protein] + H2O (R10208, EC 4.2.1.59). Catalysed by 3-hydroxyacyl-[acyl-carrier protein] dehydratase / trans-2-decenoyl-[acyl-carrier protein] isomerase: fabA; 3-hydroxyacyl-[acyl-carrier-protein] dehydratase: fabZ.
- UDP-N-acetylmuramoyl-L-alanine <=> UDP-N-acetylmuramoyl-L-alanyl-D-glutamate. ATP + UDP-N-acetylmuramoyl-L-alanine + D-Glutamate <=> ADP + Orthophosphate + UDP-N-acetylmuramoyl-L-alanyl-D-glutamate (R02783, EC 6.3.2.9). Catalysed by UDP-N-acetylmuramoylalanine--D-glutamate ligase: murD (OI982_19570).
- UDP-N-acetylmuramoyl-L-alanyl-gamma-D-glutamyl-L-lysine <=> UDPMurNAc(oyl-L-Ala-D-gamma-Glu-L-Lys-D-Ala-D-Ala). ATP + UDP-N-acetylmuramoyl-L-alanyl-gamma-D-glutamyl-L-lysine + D-Alanyl-D-alanine <=> ADP + Orthophosphate + UDPMurNAc(oyl-L-Ala-D-gamma-Glu-L-Lys-D-Ala-D-Ala) (R04573, EC 6.3.2.10). Catalysed by UDP-N-acetylmuramoyl-tripeptide--D-alanyl-D-alanine ligase: murF.
- UDPMurNAc(oyl-L-Ala-D-gamma-Glu-L-Lys-D-Ala-D-Ala) <=> MurAc(oyl-L-Ala-D-gamma-Glu-L-Lys-D-Ala-D-Ala)-diphospho-undecaprenol. UDPMurNAc(oyl-L-Ala-D-gamma-Glu-L-Lys-D-Ala-D-Ala) + di-trans,poly-cis-Undecaprenyl phosphate <=> UMP + MurAc(oyl-L-Ala-D-gamma-Glu-L-Lys-D-Ala-D-Ala)-diphospho-undecaprenol (R05629, EC 2.7.8.13). Catalysed by phospho-N-acetylmuramoyl-pentapeptide-transferase: mraY.
- MurAc(oyl-L-Ala-D-gamma-Glu-L-Lys-D-Ala-D-Ala)-diphospho-undecaprenol <=> Undecaprenyl-diphospho-N-acetylmuramoyl-(N-acetylglucosamine)-L-alanyl-gamma-D-glutamyl-L-lysyl-D-alanyl-D-alanine. MurAc(oyl-L-Ala-D-gamma-Glu-L-Lys-D-Ala-D-Ala)-diphospho-undecaprenol + UDP-N-acetyl-alpha-D-glucosamine <=> Undecaprenyl-diphospho-N-acetylmuramoyl-(N-acetylglucosamine)-L-alanyl-gamma-D-glutamyl-L-lysyl-D-alanyl-D-alanine + UDP (R05662, EC 2.4.1.227). Catalysed by UDP-N-acetylglucosamine--N-acetylmuramyl-(pentapeptide) pyrophosphoryl-undecaprenol N-acetylglucosamine transferase: murG.
- XTP <=> Xanthosine 5'-phosphate. XTP + H2O <=> Xanthosine 5'-phosphate + Diphosphate (R02720, EC 3.6.1.66). Catalysed by XTP/dITP diphosphohydrolase: rdgB.
- Pantetheine <=> Pantetheine 4'-phosphate. ATP + Pantetheine <=> ADP + Pantetheine 4'-phosphate (R02971, EC 2.7.1.33). Catalysed by type I pantothenate kinase: coaA.
- UDP-N-acetylmuramoyl-L-alanine <=> UDP-N-acetylmuramate. ATP + UDP-N-acetylmuramate + L-Alanine <=> ADP + Orthophosphate + UDP-N-acetylmuramoyl-L-alanine (R03193, EC 6.3.2.8). Catalysed by UDP-N-acetylmuramate--alanine ligase: murC (OI982_19585).
- O-Acetyl-L-homoserine <=> L-Cystathionine. O-Acetyl-L-homoserine + L-Cysteine <=> L-Cystathionine + Acetate (R03217, EC 2.5.1.48). Catalysed by cystathionine gamma-synthase: metB.
- 3-Hydroxyphenylacetate <=> 3,4-Dihydroxyphenylacetate. 3-Hydroxyphenylacetate + Oxygen + NADH + H+ <=> 3,4-Dihydroxyphenylacetate + NAD+ + H2O (R03299, EC 1.14.14.9). Catalysed by 4-hydroxyphenylacetate 3-monooxygenase: hpaB; flavin reductase (NADH): hpaC.
- 2',3'-Cyclic AMP <=> 3'-AMP. 2',3'-Cyclic AMP + H2O <=> 3'-AMP (R03537, EC 3.1.4.16). Catalysed by 2',3'-cyclic-nucleotide 2'-phosphodiesterase / 3'-nucleotidase: OI982_10730, OI982_16485.
- 3'-AMP <=> Adenosine. 3'-AMP + H2O <=> Adenosine + Orthophosphate (R01562, EC 3.1.3.6). Catalysed by 2',3'-cyclic-nucleotide 2'-phosphodiesterase / 3'-nucleotidase: OI982_10730, OI982_16485; 5'/3'-nucleotidase: surE.
- 2',3'-Cyclic UMP <=> 3'-UMP. 2',3'-Cyclic UMP + H2O <=> 3'-UMP (R03538, EC 3.1.4.16). Catalysed by 2',3'-cyclic-nucleotide 2'-phosphodiesterase / 3'-nucleotidase: OI982_10730, OI982_16485.
- 3'-UMP <=> Uridine. 3'-UMP + H2O <=> Uridine + Orthophosphate (R01877, EC 3.1.3.6). Catalysed by 2',3'-cyclic-nucleotide 2'-phosphodiesterase / 3'-nucleotidase: OI982_10730, OI982_16485; 5'/3'-nucleotidase: surE.
- Carbamate <=> Carbamoyl phosphate. ATP + Carbamate <=> ADP + Carbamoyl phosphate (R01395, EC 2.7.2.2, 6.3.5.5). Catalysed by carbamate kinase: OI982_13440; carbamoyl-phosphate synthase large subunit: OI982_12265, carB; carbamoyl-phosphate synthase small subunit: carA.
- L-Selenocysteine <=> L-Alanine + Hydrogen selenide. L-Selenocysteine + Reduced acceptor <=> Hydrogen selenide + L-Alanine + Acceptor (R03599, EC 4.4.1.16). Catalysed by cysteine desulfurase / selenocysteine lyase: sufS (OI982_03840).
- Hydrogen selenide <=> Selenophosphoric acid. ATP + Hydrogen selenide + H2O <=> AMP + Selenophosphoric acid + Orthophosphate (R03595, EC 2.7.9.3). Catalysed by selenide, water dikinase: selD (OI982_01590).
- Selenophosphoric acid <=> L-Selenocysteinyl-tRNA(Sec). L-Seryl-tRNA(Sec) + Selenophosphoric acid <=> L-Selenocysteinyl-tRNA(Sec) + Orthophosphate (R08219, EC 2.9.1.1). Catalysed by L-seryl-tRNA(Ser) seleniumtransferase: OI982_09465, selA (OI982_12595).
- Linoleate <=> Phosphatidylcholine. Phosphatidylcholine + H2O <=> 1-Acyl-sn-glycero-3-phosphocholine + Linoleate (R07064, EC 3.1.1.4). Catalysed by phospholipase A1/A2: pldA.
- Glutaminyl-tRNA <=> L-Glutamine. ATP + L-Glutamine + tRNA(Gln) <=> AMP + Diphosphate + Glutaminyl-tRNA (R03652, EC 6.1.1.18). Catalysed by glutaminyl-tRNA synthetase: glnS (OI982_07140).
- 2',3'-Cyclic CMP <=> 3'-CMP. 2',3'-Cyclic CMP + H2O <=> 3'-CMP (R03929, EC 3.1.4.16). Catalysed by 2',3'-cyclic-nucleotide 2'-phosphodiesterase / 3'-nucleotidase: OI982_10730, OI982_16485.
- 3'-CMP <=> Cytidine. 3'-CMP + H2O <=> Cytidine + Orthophosphate (R02370, EC 3.1.3.6). Catalysed by 2',3'-cyclic-nucleotide 2'-phosphodiesterase / 3'-nucleotidase: OI982_10730, OI982_16485; 5'/3'-nucleotidase: surE.
- 3-Hydroxyisovaleryl-CoA <=> 3-Methylcrotonyl-CoA. 3-Hydroxyisovaleryl-CoA <=> 3-Methylcrotonyl-CoA + H2O (R04137, EC 4.2.1.17). Catalysed by enoyl-CoA hydratase: OI982_13740; 3-hydroxyacyl-CoA dehydrogenase / enoyl-CoA hydratase / 3-hydroxybutyryl-CoA epimerase: fadJ; 3-hydroxyacyl-CoA dehydrogenase / enoyl-CoA hydratase / 3-hydroxybutyryl-CoA epimerase / enoyl-CoA isomerase: fadB.
- Globoside <=> alpha-D-Galactosyl-(1->4)-beta-D-galactosyl-(1->4)-beta-D-glucosyl-(1<->1)-ceramide. alpha-D-Galactosyl-(1->4)-beta-D-galactosyl-(1->4)-beta-D-glucosyl-(1<->1)-ceramide + N-Acetyl-D-galactosamine <=> Globoside + H2O (R04184, EC 3.2.1.52). Catalysed by hexosaminidase: OI982_06195, OI982_18420.
- (2S,3S)-3-Hydroxy-2-methylbutanoyl-CoA <=> 2-Methylacetoacetyl-CoA. (2S,3S)-3-Hydroxy-2-methylbutanoyl-CoA + NAD+ <=> 2-Methylacetoacetyl-CoA + NADH + H+ (R04203, EC 1.1.1.35). Catalysed by 3-hydroxyacyl-CoA dehydrogenase / enoyl-CoA hydratase / 3-hydroxybutyryl-CoA epimerase: fadJ; 3-hydroxyacyl-CoA dehydrogenase / enoyl-CoA hydratase / 3-hydroxybutyryl-CoA epimerase / enoyl-CoA isomerase: fadB.
- (2S,3S)-3-Hydroxy-2-methylbutanoyl-CoA <=> 2-Methylbut-2-enoyl-CoA. (2S,3S)-3-Hydroxy-2-methylbutanoyl-CoA <=> 2-Methylbut-2-enoyl-CoA + H2O (R04204, EC 4.2.1.17). Catalysed by enoyl-CoA hydratase: OI982_13740; 3-hydroxyacyl-CoA dehydrogenase / enoyl-CoA hydratase / 3-hydroxybutyryl-CoA epimerase: fadJ; 3-hydroxyacyl-CoA dehydrogenase / enoyl-CoA hydratase / 3-hydroxybutyryl-CoA epimerase / enoyl-CoA isomerase: fadB.
- O-1-Alk-1-enyl-2-acyl-sn-glycero-3-phosphoethanolamine <=> 1-Alkenyl-2-acylglycerol. O-1-Alk-1-enyl-2-acyl-sn-glycero-3-phosphoethanolamine + H2O <=> 1-Alkenyl-2-acylglycerol + Ethanolamine phosphate (R07381, EC 3.1.4.3). Catalysed by phospholipase C: OI982_19460.
- N-Acetyl-D-galactosaminyl-(N-acetylneuraminyl)-D-galactosyl-D-glucosylceramide <=> GM3. N-Acetyl-D-galactosaminyl-(N-acetylneuraminyl)-D-galactosyl-D-glucosylceramide + H2O <=> GM3 + N-Acetyl-D-galactosamine (R04586, EC 3.2.1.52). Catalysed by hexosaminidase: OI982_06195, OI982_18420.
- Phenylpropanoate <=> cis-3-(Carboxy-ethyl)-3,5-cyclo-hexadiene-1,2-diol. Phenylpropanoate + Oxygen + NADH + H+ <=> cis-3-(Carboxy-ethyl)-3,5-cyclo-hexadiene-1,2-diol + NAD+ (R06782, EC 1.14.12.19). Catalysed by 3-phenylpropionate/trans-cinnamate dioxygenase ferredoxin reductase component: OI982_04310.
- L-Selenocysteine <=> L-Selenocystathionine. O-Phosphorylhomoserine + L-Selenocysteine <=> L-Selenocystathionine + Orthophosphate (R04944, EC 2.5.1.48). Catalysed by cystathionine gamma-synthase: metB.
- L-Selenocystathionine <=> Selenohomocysteine. L-Selenocystathionine + H2O <=> Selenohomocysteine + Ammonia + Pyruvate (R04941, EC 4.4.1.13). Catalysed by cysteine-S-conjugate beta-lyase: metC.
- Selenohomocysteine <=> L-Selenomethionine. Selenohomocysteine + 5-Methyltetrahydropteroyltri-L-glutamate <=> L-Selenomethionine + Tetrahydropteroyltri-L-glutamate (R09365, EC 2.1.1.13, 2.1.1.14). Catalysed by 5-methyltetrahydrofolate--homocysteine methyltransferase: metH; 5-methyltetrahydropteroyltriglutamate--homocysteine methyltransferase: metE.
- L-Selenomethionine <=> Methaneselenol. L-Selenomethionine + H2O <=> Methaneselenol + Ammonia + 2-Oxobutanoate (R04770, EC 4.4.1.11). Catalysed by methionine-gamma-lyase: OI982_18125.
- L-Selenomethionine <=> Selenomethionyl-tRNA(Met). ATP + L-Selenomethionine + tRNA(Met) <=> AMP + Diphosphate + Selenomethionyl-tRNA(Met) (R04773, EC 6.1.1.10). Catalysed by methionyl-tRNA synthetase: metG (OI982_06615).
- L-Selenocysteine <=> L-Selenocystathionine. O-Succinyl-L-homoserine + L-Selenocysteine <=> L-Selenocystathionine + Succinate (R04946, EC 2.5.1.48). Catalysed by cystathionine gamma-synthase: metB.
- GA2 <=> Lactosylceramide. GA2 + H2O <=> Lactosylceramide + N-Acetyl-D-galactosamine (R03492, EC 3.2.1.52). Catalysed by hexosaminidase: OI982_06195, OI982_18420.
- 2',3'-Cyclic GMP <=> Guanosine 3'-phosphate. 2',3'-Cyclic GMP + H2O <=> Guanosine 3'-phosphate (R05135, EC 3.1.4.16). Catalysed by 2',3'-cyclic-nucleotide 2'-phosphodiesterase / 3'-nucleotidase: OI982_10730, OI982_16485.
- Guanosine 3'-phosphate <=> Guanosine. Guanosine 3'-phosphate + H2O <=> Guanosine + Orthophosphate (R02148, EC 3.1.3.6). Catalysed by 2',3'-cyclic-nucleotide 2'-phosphodiesterase / 3'-nucleotidase: OI982_10730, OI982_16485; 5'/3'-nucleotidase: surE.
- trans-3-Chloroallyl aldehyde <=> trans-3-Chloro-2-propene-1-ol. trans-3-Chloro-2-propene-1-ol + NAD+ <=> trans-3-Chloroallyl aldehyde + NADH + H+ (R05233, EC 1.1.1.1). Catalysed by S-(hydroxymethyl)glutathione dehydrogenase / alcohol dehydrogenase: OI982_02495; acetaldehyde dehydrogenase / alcohol dehydrogenase: adhE.
- cis-3-Chloroallyl aldehyde <=> cis-3-Chloro-2-propene-1-ol. cis-3-Chloro-2-propene-1-ol + NAD+ <=> cis-3-Chloroallyl aldehyde + NADH + H+ (R05234, EC 1.1.1.1). Catalysed by S-(hydroxymethyl)glutathione dehydrogenase / alcohol dehydrogenase: OI982_02495; acetaldehyde dehydrogenase / alcohol dehydrogenase: adhE.
- Reduced riboflavin <=> Riboflavin. Reduced riboflavin + NADP+ <=> Riboflavin + NADPH + H+ (R05707, EC 1.5.1.41). Catalysed by NAD(P)H-flavin reductase: fre.
- L-Allothreonine <=> Glycine. L-Allothreonine <=> Glycine + Acetaldehyde (R06171, EC 4.1.2.48). Catalysed by threonine aldolase: OI982_02330.
- (R,R)-Tartaric acid <=> 2-Hydroxy-3-oxosuccinate. (R,R)-Tartaric acid + NAD+ <=> 2-Hydroxy-3-oxosuccinate + NADH + H+ (R06180, EC 1.1.1.93). Catalysed by tartrate dehydrogenase/decarboxylase / D-malate dehydrogenase: OI982_15705.
- 1-(1-Alkenyl)-sn-glycero-3-phosphoethanolamine <=> O-1-Alk-1-enyl-2-acyl-sn-glycero-3-phosphoethanolamine. O-1-Alk-1-enyl-2-acyl-sn-glycero-3-phosphoethanolamine + H2O <=> 1-(1-Alkenyl)-sn-glycero-3-phosphoethanolamine + Carboxylate (R07379, EC 3.1.1.4). Catalysed by phospholipase A1/A2: pldA.
- (R)-Lipoate <=> Lipoyl-AMP. ATP + (R)-Lipoate <=> Diphosphate + Lipoyl-AMP (R07770, EC 6.3.1.20). Catalysed by lipoate---protein ligase: OI982_03940.
- N-Acetyl-D-galactosamine <=> N-Acetyl-D-galactosamine 6-phosphate. N-Acetyl-D-galactosamine + Protein N(pi)-phospho-L-histidine <=> N-Acetyl-D-galactosamine 6-phosphate + Protein histidine (R08366, EC 2.7.1.-). Catalysed by N-acetylgalactosamine PTS system EIIA component: agaF (OI982_14275); N-acetylgalactosamine PTS system EIIB component: agaV (OI982_14260); N-acetylgalactosamine PTS system EIIC component: agaW (OI982_14265); N-acetylgalactosamine PTS system EIID component: OI982_14270.
- N-Acetyl-D-galactosamine 6-phosphate <=> D-Galactosamine 6-phosphate. N-Acetyl-D-galactosamine 6-phosphate + H2O <=> D-Galactosamine 6-phosphate + Acetate (R05168, EC 3.5.1.-). Catalysed by N-acetylgalactosamine-6-phosphate deacetylase: nagA (OI982_14285).
- D-Galactosamine <=> D-Galactosamine 6-phosphate. D-Galactosamine + Protein N(pi)-phospho-L-histidine <=> D-Galactosamine 6-phosphate + Protein histidine (R08367, EC 2.7.1.-). Catalysed by N-acetylgalactosamine PTS system EIIA component: agaF.
- FADH2 <=> FAD. FADH2 + NAD+ <=> FAD + NADH + H+ (R09748, EC 1.5.1.36). Catalysed by flavin reductase (NADH): hpaC.
- Reduced riboflavin <=> Riboflavin. Reduced riboflavin + NAD+ <=> Riboflavin + NADH + H+ (R09750, EC 1.5.1.36, 1.5.1.41). Catalysed by flavin reductase (NADH): hpaC; NAD(P)H-flavin reductase: fre.
- 1D-chiro-Inositol <=> 1-Keto-D-chiro-inositol. 1D-chiro-Inositol + NAD+ <=> 1-Keto-D-chiro-inositol + NADH + H+ (R09951, EC 1.1.1.369). Catalysed by myo-inositol 2-dehydrogenase / D-chiro-inositol 1-dehydrogenase: iolG.
- L-Allothreonine <=> L-2-Amino-3-oxobutanoic acid. L-Allothreonine + NADP+ <=> L-2-Amino-3-oxobutanoic acid + NADPH + H+ (R10851, EC 1.1.1.381). Catalysed by 3-hydroxy acid dehydrogenase / malonic semialdehyde reductase: ydfG.
- (S)-2-Aminobutanoate <=> 2-Oxobutanoate. (S)-2-Aminobutanoate + 2-Oxoglutarate <=> 2-Oxobutanoate + L-Glutamate (R10991, EC 2.6.1.42). Catalysed by branched-chain amino acid aminotransferase: OI982_11570.
- (S)-2-Aminobutanoate <=> gamma-L-Glutamyl-L-2-aminobutyrate. ATP + L-Glutamate + (S)-2-Aminobutanoate <=> ADP + Orthophosphate + gamma-L-Glutamyl-L-2-aminobutyrate (R10993, EC 6.3.2.2). Catalysed by glutamate---cysteine ligase: gshA.
- gamma-L-Glutamyl-L-2-aminobutyrate <=> Ophthalmate. ATP + gamma-L-Glutamyl-L-2-aminobutyrate + Glycine <=> ADP + Orthophosphate + Ophthalmate (R10994, EC 6.3.2.3). Catalysed by glutathione synthase: gshB.
- (R)-Lipoate <=> Enzyme N6-(lipoyl)lysine. ATP + (R)-Lipoate + [Lipoyl-carrier protein]-L-lysine <=> Protein N6-(lipoyl)lysine + AMP + Diphosphate (R11143, EC 6.3.1.20). Catalysed by lipoate---protein ligase: OI982_03940.
- H. pylori KDO2-lipid IVA <=> Stearoyl-KDO2-lipid IVA. Octadecanoyl-[acyl-carrier protein] + H. pylori KDO2-lipid IVA <=> Stearoyl-KDO2-lipid IVA + Acyl-carrier protein (R12193, EC 2.3.1.-). Catalysed by Kdo2-lipid IVA lauroyltransferase/acyltransferase: OI982_05605.
- Acyl-[acyl-carrier protein] <=> Acyl phosphate. Acyl-[acyl-carrier protein] + Orthophosphate <=> Acyl phosphate + Acyl-carrier protein (R12240, EC 2.3.1.274). Catalysed by phosphate acyltransferase: plsX (OI982_00310).
- (R)-Lipoate <=> Lipoylprotein. ATP + (R)-Lipoate + Glycine cleavage system H <=> Lipoylprotein + AMP + Diphosphate (R12433, EC 6.3.1.20). Catalysed by lipoate---protein ligase: OI982_03940.
- Dihydrolipoate <=> Dihydrolipoyl-AMP. ATP + Dihydrolipoate <=> Dihydrolipoyl-AMP + Diphosphate (R12434). Catalysed by lipoate---protein ligase: OI982_03940.
- Acyl-[acyl-carrier protein] + Malonyl-[acyl-carrier protein] <=> 3-Oxoacyl-[acyl-carrier protein] + CO2 + Acyl-carrier protein (R02768, EC 2.3.1.179, 2.3.1.41). Catalysed by 3-oxoacyl-[acyl-carrier-protein] synthase I: fabB; 3-oxoacyl-[acyl-carrier-protein] synthase II: fabF.

Other genes on the map
- cydX (OI982_07030): cytochrome bd-I oxidase subunit CydX [K00424; EC 7.1.1.7]
- atpB (OI982_12900): F0F1 ATP synthase subunit A [K02108]
- atpF (OI982_12890): F0F1 ATP synthase subunit B [K02109]
- atpE (OI982_12895): F0F1 ATP synthase subunit C [K02110]
- atpA (OI982_12880): F0F1 ATP synthase subunit alpha [K02111; EC 7.1.2.2, 7.2.2.1]
- atpD (OI982_12870): F0F1 ATP synthase subunit beta [K02112; EC 7.1.2.2, 7.2.2.1]
- atpH (OI982_12885): F0F1 ATP synthase subunit delta [K02113]
- OI982_12865: F0F1 ATP synthase subunit epsilon [K02114]
- atpG (OI982_12875): F0F1 ATP synthase subunit gamma [K02115]
- OI982_16675: cytochrome o ubiquinol oxidase subunit III [K02299]
- OI982_16670: cytochrome o ubiquinol oxidase subunit IV [K02300]
- nagB (OI982_07220): glucosamine-6-phosphate deaminase [K02564; EC 3.5.99.6]
- rfaC (OI982_12390): lipopolysaccharide heptosyltransferase RfaC [K02841; EC 2.4.99.23]
- rfaF (OI982_12385): ADP-heptose--LPS heptosyltransferase RfaF [K02843; EC 2.4.99.24]
- OI982_12450: glycosyltransferase family 4 protein [K02844; EC 2.4.1.-]
- OI982_12415: O-antigen ligase family protein [K02847; EC 2.4.99.26]
- rfaL (OI982_12435): O-antigen ligase RfaL [K02847; EC 2.4.99.26]
- rfaP (OI982_12445): lipopolysaccharide core heptose(I) kinase RfaP [K02848; EC 2.7.1.235]
- rfaQ (OI982_12455): lipopolysaccharide core heptosyltransferase RfaQ [K02849; EC 2.4.99.25]
- OI982_12545: lipopolysaccharide core biosynthesis protein [K02850; EC 2.7.1.-]
- OI982_12420: lipopolysaccharide 1,2-glucosyltransferase [K03275; EC 2.4.1.-]
- waaO (OI982_12440): lipopolysaccharide 3-alpha-galactosyltransferase [K03275; EC 2.4.1.-]
- OI982_12430: lipopolysaccharide 1,2-glucosyltransferase [K03279; EC 2.4.1.58]
- OI982_12425: glycosyltransferase [K03280; EC 2.4.1.56]
- ftsI (OI982_19550): peptidoglycan glycosyltransferase FtsI [K03587; EC 3.4.16.4]
- mtgA (OI982_09510): monofunctional biosynthetic peptidoglycan transglycosylase [K03814; EC 2.4.99.28]

Name of this pathway: Metabolic pathways - Providencia stuartii 2017-45-35
KEGG pathway ptha01100
